Heme synthesis in Staphylococcus aureus subsp aureus 091751
Subsystem of AGORA2 Staphylococcus aureus subsp aureus 091751, a genome-scale metabolic model of Staphylococcus aureus subsp aureus 091751, version 2.01. It holds 10 reactions and 10 genes.

1. glutamate-1-semialdehyde aminotransferase, EC 5.4.3.8
   L-Glutamate 1-semialdehyde <=> 5-Amino-4-oxopentanoate  (cytosol)
   Genes: S091751_RS09495 or S091751_RS08230
   MetaNetX MNXR2422

2. Porphobilinogen Synthase, EC 4.2.1.24
   2 5-Amino-4-oxopentanoate => 2 H2O + H+ + Porphobilinogen  (cytosol)
   Genes: S091751_RS09500
   Rhea 24067; KEGG R00036; MetaNetX MNXR103095

3. Hydroxymethylbilane Synthase, EC 2.5.1.61, 4.3.1.8
   H2O + 4 Porphobilinogen => Hydroxymethylbilane + 4 Ammonium  (cytosol)
   Genes: S091751_RS09510
   Rhea 13188; KEGG R00084; MetaNetX MNXR100658

4. Uroporphyrinogen-Iii Synthase, EC 4.2.1.75
   Hydroxymethylbilane => H2O + Uroporphyrinogen III  (cytosol)
   Genes: S091751_RS09505
   KEGG R03165; MetaNetX MNXR105139

5. Uroporphyrinogen Decarboxylase (Uroporphyrinogen Iii), EC 4.1.1.37
   4 H+ + Uroporphyrinogen III => 4 CO2 + Coproporphyrinogen III  (cytosol)
   Genes: S091751_RS08195
   KEGG R03197; MetaNetX MNXR105140

6. Coproporphyrinogen Oxidase (O2 Required), EC 1.3.3.3
   Coproporphyrinogen III + 2 H+ + O2 => 2 CO2 + 2 H2O + Protoporphyrinogen IX  (cytosol)
   Genes: S091751_RS06775
   Rhea 18260; KEGG R03220; MetaNetX MNXR96880

7. protoporphyrin hydrolase, EC 1.3.3.4
   3 O2 + 2 Protoporphyrinogen IX => 6 H2O + 2 Protoporphyrin  (cytosol)
   Genes: S091751_RS08205
   MetaNetX MNXR69777

8. Ferrochelatase, Cytosol
   Fe2+ + Protoporphyrin => 2 H+ + Protoheme  (cytosol)
   Genes: S091751_RS08200
   MetaNetX MNXR70157

9. Heme O synthase, EC 2.5.1.-
   Farnesyl diphosphate + H2O + Protoheme => Heme O + Diphosphate  (cytosol)
   Genes: S091751_RS13305
   MetaNetX MNXR83103

10. uroporphyrinogen decarboxylase (uroporphyrinogen I), EC 4.1.1.37
   UroporphyrinogenI + 4 H+ => 4 CO2 + Coproporphyrinogen I  (cytosol)
   Genes: S091751_RS08195
   MetaNetX MNXR5289